Vitamin A metabolism in Helicobacter pylori GAM263BFi
Subsystem of AGORA2 Helicobacter pylori GAM263BFi, a genome-scale metabolic model of Helicobacter pylori GAM263BFi, version 2.01. It holds 4 reactions and 6 genes.
Reactions are grouped by the subsystem they have in other AGORA2 strains.

1. Retinol Dehydrogenase (All-Trans), EC 1.1.1.1, 1.1.1.105
   NAD+ + All-trans-Retinol ⇌ H+ + NADH + All-trans-Retinal  (cytoplasm)
   Genes: HMPREF1419_RS05435 or WP_025451373.1 or HMPREF1419_RS04430

2. Retinol Isomerase (11-Cis), EC 5.2.1.7
   All-trans-Retinol ⇌ 11-cis-retinol  (cytoplasm)
   Genes: WP_000161066.1

3. Long-Chain-Alcohol O-Fatty-Acyltransferase, EC 2.3.1.75, 2.3.1.76, 2.3.1.135
   Palmitoyl-CoA (n-C16:0CoA) + 11-cis-retinol ⇌ 11-Cis-Retinyl-Palmitate + CoA  (cytoplasm)
   Genes: WP_025451338.1 or HMPREF1419_RS03590

4. Acyl-CoA:retinol O-acyltransferase
   Acyl coenzyme A + All-trans-Retinol ⇌ Retinyl Ester + CoA + H+  (cytoplasm)
   Genes: WP_025451338.1 or HMPREF1419_RS03590

Genes: WP_025451338.1, HMPREF1419_RS03590, HMPREF1419_RS05435, WP_025451373.1, HMPREF1419_RS04430, WP_000161066.1